One subsystem of Path2Models BMID000000140289, a genome-scale metabolic model of Azoarcus sp. (strain BH72): 3 reactions and 4 genes.
The model assigns no subsystems; reactions are grouped by the KEGG pathway of their KEGG reaction, so a group may be only a fragment of its pathway. Arrows are two-way because the pipeline did not curate directions.

1. 2,3-dihydro-2,3-dihydroxybenzoate:NAD+ oxidoreductase, EC 1.3.1.28
   H(+) + NADH(2-) + 2,3-dihydroxybenzoate ⇌ 2,3-dihydroxy-2,3-dihydrobenzoate + NAD(+)  (intracellular)

2. Isochorismate pyruvate-hydrolase, EC 3.3.2.1
   H2O + isochorismate(2-) ⇌ 2,3-dihydroxy-2,3-dihydrobenzoate + pyruvate  (intracellular)
   Genes: MetaCyc_GCO7_1367_MONOMER or MetaCyc_GCO7_3235_MONOMER or MetaCyc_GCO7_3995_MONOMER or MetaCyc_GCO7_4199_MONOMER

3. chorismate hydroxymutase, EC 5.4.4.2, 5.4.99.6
   chorismate(2-) ⇌ isochorismate(2-)  (intracellular)

Genes: MetaCyc_GCO7_1367_MONOMER, MetaCyc_GCO7_3235_MONOMER, MetaCyc_GCO7_3995_MONOMER, MetaCyc_GCO7_4199_MONOMER

Subsystem: Biosynthesis of siderophore group nonribosomal peptides